One subsystem of AGORA2 Streptococcus mutans TCI 222, a genome-scale metabolic model of Streptococcus mutans TCI 222, version 2.01: 4 reactions and 3 genes.

1. Dimethylallyltranstransferase, EC 2.5.1.1
   Dimethylallyl diphosphate + Isopentenyl diphosphate => Geranyl diphosphate + Diphosphate  (cytosol)
   Genes: unknown genes and KA9_RS0102585 and unknown gene

2. Geranyltranstransferase, EC 2.5.1.10
   Geranyl diphosphate + Isopentenyl diphosphate => Farnesyl diphosphate + Diphosphate  (cytosol)
   Genes: unknown genes and KA9_RS0102585) or KA9_RS0102585

3. Farnesyltranstransferase (Trans, Trans, Cis-Geranylgeranyl Diphosphate-Generating), EC 2.5.1.-
   Farnesyl diphosphate + Isopentenyl diphosphate => Diphosphate + trans,trans,cis-Geranylgeranyl diphosphate  (cytosol)
   Genes: KA9_RS0107835

4. Squalene epoxidase (nad[c])
   proton + Nicotinamide adenine dinucleotide - reduced + O2 + squalene => (S)-2,3-epoxysqualene + Water + Nicotinamide adenine dinucleotide  (cytosol)
   Genes: WP_002265388.1

Subsystem: Cholesterol metabolism